Campylobacter jejuni subsp. jejuni NCTC 11168 (ModelSEED/ProjectNotebooks): Nicotinate and nicotinamide metabolism
Organism: Campylobacter jejuni subsp. jejuni NCTC 11168 = ATCC 700819
9 reactions and 6 genes.
The model file names no subsystems; reactions are grouped by the subsystem or pathway that their identifiers have in BiGG, VMH, KEGG or MetaCyc, so a group may be only a fragment of its pathway.

reaction | equation | compartment | EC | gene rule | PMID
L-aspartate:NAD+ oxidoreductase (deaminating) | NAD + L-Aspartate → 2 H+ + NADH + Iminoaspartate | cytosol | 1.4.1.21 | GAP | -
quinolinate synthase | Glycerone-phosphate + Iminoaspartate → H+ + 2 H2O + Quinolinate + Phosphate | cytosol | 2.5.1.72 | GAP | -
Nicotinate-nucleotide:pyrophosphate phosphoribosyltransferase | 2 H+ + Quinolinate + PRPP → Nicotinate ribonucleotide + PPi + CO2 | cytosol | 2.4.2.19 | GAP | -
Nicotinate D-ribonucleotide:pyrophosphate phosphoribosyltransferase | Nicotinate ribonucleotide + PPi ⇌ Niacin + H+ + PRPP | cytosol | 2.4.2.11 | peg_203 | -
ATP:nicotinamide-nucleotide adenylyltransferase | Nicotinate ribonucleotide + ATP ⇌ PPi + Deamido-NAD | cytosol | 2.7.7.1, 2.7.7.18 | peg_1323 | -
Deamino-NAD+:ammonia ligase (AMP-forming) | Deamido-NAD + ATP + NH3 → PPi + NAD + AMP | cytosol | 6.3.1.5, 6.3.5.1 | peg_749 | -
Nicotinamide amidohydrolase | H2O + Nicotinamide → Niacin + NH3 | cytosol | 3.5.1.19, 3.5.1.4 | peg_108 | -
ATP:nicotinamide-nucleotide adenylyltransferase | ATP + Nicotinamide ribonucleotide ⇌ PPi + NAD | cytosol | 2.7.7.1, 2.7.7.18 | peg_1323 | -
ATP:NAD+ 2'-phosphotransferase | NAD + ATP ⇌ NADP + ADP | cytosol | 2.7.1.23 | peg_602 | -